One subsystem of Path2Models BMID000000141009, a genome-scale metabolic model of Thermovirga lienii (strain ATCC BAA-1197 / DSM 17291 / Cas60314): 26 reactions and 27 genes.
The model assigns no subsystems; reactions are grouped by the KEGG pathway of their KEGG reaction, so a group may be only a fragment of its pathway. Arrows are two-way because the pipeline did not curate directions.

- H(+) + ATP + Cob(I)yrinate a,c diamide <-> adenosylcob(III)yrinate a,c-diamide + triphosphate(4-) in the intracellular. ATP:cob(I)yrinic acid-a,c-diamide Cobeta-adenosyltransferase (EC 2.5.1.17), encoded by Tlie_1075. KEGG R05220.
- 4 H(+) + 4 ADP + adenosylcobyrate + 4 L-glutamate + 4 phosphate <-> adenosylcob(III)yrinate a,c-diamide + 4 H2O + 4 ATP + 4 L-glutamine zwitterion in the intracellular. R05225 (EC 6.3.5.10), encoded by Tlie_0164 or MetaCyc_GH7T_164_MONOMER. KEGG R05225.
- 2 H2O + 2 ATP + 2 L-glutamine zwitterion + hydrogenobyrinate <-> 2 H(+) + 2 ADP + 2 L-glutamate + 2 phosphate + hydrogenobyrinate a,c-diamide in the intracellular. R05224 (EC 6.3.5.9), encoded by MetaCyc_GH7T_1597_MONOMER. KEGG R05224.
- ATP + L-glutamate + tRNA(Glu) <-> diphosphate(3-) + AMP + L-glutamyl-tRNA(Glu) in the intracellular. L-glutamate:tRNA(Glu) ligase (AMP-forming) (EC 6.1.1.17, 6.1.1.24), encoded by Tlie_1198 or MetaCyc_GH7T_1250_MONOMER. KEGG R05578.
- H(+) + GTP + adenosylcobinamide phosphate(1-) <-> diphosphate(3-) + adenosylcobinamide-GDP in the intracellular. R05222 (EC 2.7.7.62), encoded by Tlie_0148 or MetaCyc_GH7T_148_MONOMER. KEGG R05222.
- H(+) + GMP(3-) + adenosylcobalamin <-> adenosylcobinamide-GDP + alpha-ribazole in the intracellular. R05223 (EC 2.7.8.26), encoded by Tlie_0147 or MetaCyc_GH7T_147_MONOMER. KEGG R05223.
- alpha-ribazole + phosphate <-> alpha-ribazole 5'-phosphate(2-) + H2O in the intracellular. R04594 (EC 3.1.3.73), encoded by Tlie_0146 or MetaCyc_GH7T_146_MONOMER. KEGG R04594.
- H(+) + alpha-ribazole 5'-phosphate(2-) + nicotinate <-> 5,6-dimethylbenzimidazole + nicotinate beta-D-ribonucleotide in the intracellular. Nicotinate-nucleotide:dimethylbenzimidazole phospho-D-ribosyltransferase (EC 2.4.2.21), encoded by Tlie_0149 or MetaCyc_GH7T_149_MONOMER. KEGG R04148.
- H2O + ATP + Co(2+) + hydrogenobyrinate a,c-diamide <-> 3 H(+) + ADP + phosphate + cob(II)yrinic acid a,c diamide(4-) in the intracellular. hydrogenobyrinic-acid-a,c-diamide:cobalt cobalt-ligase (ADP-forming) (EC 6.6.1.2), no gene assigned. KEGG R05227.
- H(+) + cob(I)inamide + ATP <-> triphosphate(4-) + adenosylcobinamide in the intracellular. ATP:cobinamide Cobeta-adenosyltransferase (EC 2.5.1.17), encoded by Tlie_1075 or MetaCyc_GH7T_208_MONOMER or MetaCyc_GH7T_1119_MONOMER or MetaCyc_GH7T_1573_MONOMER. KEGG R07268.
- H(+) + ADP + adenosylcobinamide phosphate(1-) <-> ATP + adenosylcobinamide in the intracellular. R05221 (EC 2.7.1.156), encoded by Tlie_0148 or MetaCyc_GH7T_148_MONOMER. KEGG R05221.
- H(+) + GTP + adenosylcobinamide <-> H(+) + GDP(2-) + adenosylcobinamide phosphate(1-) in the intracellular. R06558 (EC 2.7.1.156), encoded by Tlie_0148. KEGG R06558.
- H(+) + ADP + adenosylcobinamide phosphate(1-) + phosphate <-> (R)-1-ammoniopropan-2-yl phosphate(1-) + ATP + adenosylcobyrate in the intracellular. adenosylcobyric acid:(R)-1-aminopropan-2-yl phosphate ligase (EC 6.3.1.10), encoded by Tlie_0161 or MetaCyc_GH7T_161_MONOMER. KEGG R06529.
- H(+) + adenosylcobinamide + ADP + phosphate <-> (2R)-2-hydroxypropylammonium + ATP + adenosylcobyrate in the intracellular. adenosylcobyric acid:(R)-1-aminopropan-2-ol ligase (ADP-forming) (EC 6.3.1.10), encoded by Tlie_0161. KEGG R07302.
- H2O + adenosylcobinamide <-> (2R)-2-hydroxypropylammonium + adenosylcobyrate in the intracellular. adenosylcobinamide amidohydrolase (EC 3.5.1.90), encoded by Tlie_0161. KEGG R05226.
- H(+) + O-phosphonato-L-threonine(2-) <-> CO(2) + (R)-1-ammoniopropan-2-yl phosphate(1-) in the intracellular. L-threonine-O-3-phosphate carboxy-lyase (EC 4.1.1.81), encoded by Tlie_0162 or MetaCyc_GH7T_162_MONOMER. KEGG R06530.
- 2 CO(2) + 2 5'-deoxyadenosine + protoporphyrinogen(2-) + 2 L-methionine zwitterion <-> 2 S-adenosyl-L-methionine + coproporphyrinogen III(4-) in the intracellular. coproporphyrinogen-III:S-adenosyl-L-methionine oxidoreductase(decarboxylating) (EC 1.3.99.22), encoded by Tlie_1142 or MetaCyc_GH7T_1189_MONOMER. KEGG R06895.
- H(+) + precorrin-5(8-) + S-adenosyl-L-homocysteine <-> precorrin-4(8-) + S-adenosyl-L-methionine in the intracellular. S-adenosyl-L-methionine:precorrin-4 C11 methyltransferase (EC 2.1.1.133), no gene assigned. KEGG R05181.
- 2 H(+) + dioxygen + coproporphyrinogen III(4-) <-> 2 CO(2) + 2 H2O + protoporphyrinogen(2-) in the intracellular. Coproporphyrinogen:oxygen oxidoreductase(decarboxylating) (EC 1.3.3.3), encoded by Tlie_1142. KEGG R03220.
- 4 H(+) + uroporphyrinogen III(8-) <-> 4 CO(2) + coproporphyrinogen III(4-) in the intracellular. Uroporphyrinogen-III carboxy-lyase (EC 4.1.1.37), no gene assigned. KEGG R03197.
- H(+) + ATP + cob(I)alamin <-> triphosphate(4-) + adenosylcobalamin in the intracellular. ATP:cob(I)alamin Co-beta-adenosyltransferase (EC 2.5.1.17), encoded by MetaCyc_GH7T_208_MONOMER or MetaCyc_GH7T_1119_MONOMER or MetaCyc_GH7T_1573_MONOMER. KEGG R01492.
- H(+) + O-phosphonato-L-threonine(2-) + ADP <-> L-threonine zwitterion + ATP in the intracellular. ATP:L-threonine O-phosphotransferase (EC 2.7.1.177), encoded by Tlie_0163. KEGG R06531.
- H(+) + precorrin-8X(7-) <-> hydrogenobyrinate in the intracellular. Precorrin 8X 11,12-methylmutase (EC 5.4.1.2), no gene assigned. KEGG R05177.
- 2 H(+) + heme b <-> Fe(2+) + Protoporphyrin in the intracellular. protoheme ferro-lyase (protoporphyrin-forming) (EC 4.99.1.1), no gene assigned. KEGG R00310.
- 4 H(+) + 4 Fe(2+) + dioxygen <-> 4 Fe(3+) + 2 H2O in the intracellular. Fe(II):oxygen oxidoreductase (EC 1.16.3.1), encoded by Tlie_0047 or MetaCyc_GH7T_47_MONOMER. KEGG R00078.
- H2O + ATP + Mg(2+) + Protoporphyrin <-> 3 H(+) + ADP + phosphate + Mg-protoporphyrin in the intracellular. Magnesium-protoporphyrin IX chelatase (EC 6.6.1.1), encoded by MetaCyc_GH7T_542_MONOMER. KEGG R03877.

Genes: Tlie_1142, MetaCyc_GH7T_1189_MONOMER, Tlie_0047, MetaCyc_GH7T_47_MONOMER, Tlie_1198, MetaCyc_GH7T_1250_MONOMER, Tlie_1075, Tlie_0164, MetaCyc_GH7T_164_MONOMER, MetaCyc_GH7T_208_MONOMER, MetaCyc_GH7T_1119_MONOMER, MetaCyc_GH7T_1573_MONOMER, Tlie_0148, MetaCyc_GH7T_148_MONOMER, Tlie_0162, MetaCyc_GH7T_162_MONOMER, Tlie_0147, MetaCyc_GH7T_147_MONOMER, Tlie_0146, MetaCyc_GH7T_146_MONOMER, Tlie_0149, MetaCyc_GH7T_149_MONOMER, Tlie_0161, MetaCyc_GH7T_161_MONOMER, Tlie_0163, MetaCyc_GH7T_1597_MONOMER, MetaCyc_GH7T_542_MONOMER

Subsystem: Porphyrin and chlorophyll metabolism